Lactobacillus brevis KB290 (Tjmoutinho/Lactobacillus): Fatty acid elongation
Organism: Levilactobacillus brevis KB290
13 reactions and 2 genes.
The model file names no subsystems; reactions are grouped by the subsystem or pathway that their identifiers have in BiGG, VMH, KEGG or MetaCyc, so a group may be only a fragment of its pathway.

reaction | equation | compartment | EC | gene rule | PMID
(S)-3-Hydroxyhexadecanoyl-CoA:NAD+ oxidoreductase | NAD + (S)-3-Hydroxyhexadecanoyl-CoA <-> NADH + H+ + 3-Oxopalmitoyl-CoA | cytosol | 1.1.1.211, 1.1.1.35 | 1001583_._3_._peg_._596 or 1001583_._3_._peg_._596 | -
myristoyl-CoA:acetylCoA C-myristoyltransferase | Acetyl-CoA + Myristoyl-CoA <-> CoA + 3-Oxopalmitoyl-CoA | cytosol | 2.3.1.155, 2.3.1.16 | 1001583_._3_._peg_._2273 | -
Hexanoyl-CoA:acetyl-CoA C-acyltransferase | Acetyl-CoA + Hexanoyl-CoA <-> CoA + 3-Oxooctanoyl-CoA | cytosol | 2.3.1.16 | 1001583_._3_._peg_._2273 | -
(S)-Hydroxyoctanoyl-CoA:NAD+ oxidoreductase | NAD + (S)-Hydroxyoctanoyl-CoA <-> NADH + H+ + 3-Oxooctanoyl-CoA | cytosol | 1.1.1.211, 1.1.1.35 | 1001583_._3_._peg_._596 or 1001583_._3_._peg_._596 | -
(S)-3-Hydroxytetradecanoyl-CoA:NAD+ oxidoreductase | NAD + (S)-3-Hydroxytetradecanoyl-CoA <-> NADH + H+ + 3-Oxotetradecanoyl-CoA | cytosol | 1.1.1.211, 1.1.1.35 | 1001583_._3_._peg_._596 or 1001583_._3_._peg_._596 | -
Lauroyl-CoA:acetyl-CoA C-acyltransferase | Acetyl-CoA + Lauroyl-CoA <-> CoA + 3-Oxotetradecanoyl-CoA | cytosol | 2.3.1.16 | 1001583_._3_._peg_._2273 | -
(S)-Hydroxydecanoyl-CoA:NAD+ oxidoreductase | NAD + (S)-Hydroxydecanoyl-CoA <-> NADH + H+ + 3-Oxodecanoyl-CoA | cytosol | 1.1.1.211, 1.1.1.35 | 1001583_._3_._peg_._596 or 1001583_._3_._peg_._596 | -
Octanoyl-CoA:acetyl-CoA C-acyltransferase | Acetyl-CoA + Octanoyl-CoA <-> CoA + 3-Oxodecanoyl-CoA | cytosol | 2.3.1.16 | 1001583_._3_._peg_._2273 | -
Decanoyl-CoA:acetyl-CoA C-acyltransferase | Acetyl-CoA + Decanoyl-CoA <-> CoA + 3-Oxododecanoyl-CoA | cytosol | 2.3.1.16 | 1001583_._3_._peg_._2273 | -
(S)-3-Hydroxydodecanoyl-CoA:NAD+ oxidoreductase | NAD + (S)-3-Hydroxydodecanoyl-CoA <-> NADH + H+ + 3-Oxododecanoyl-CoA | cytosol | 1.1.1.211, 1.1.1.35 | 1001583_._3_._peg_._596 or 1001583_._3_._peg_._596 | -
(3S)-3-Hydroxyacyl-CoA:NAD+ oxidoreductase | NAD + (S)-3-Hydroxyacyl-CoA <-> NADH + H+ + 3-Oxoacyl-CoA | cytosol | 1.1.1.-, 1.1.1.211, 1.1.1.35 | 1001583_._3_._peg_._596 | -
(S)-Hydroxyhexanoyl-CoA:NAD+ oxidoreductase | NAD + (S)-Hydroxyhexanoyl-CoA <-> NADH + H+ + 3-Oxohexanoyl-CoA | cytosol | 1.1.1.211, 1.1.1.35 | 1001583_._3_._peg_._596 or 1001583_._3_._peg_._596 | -
butanoyl-CoA:acetyl-CoA C-butanoyltransferase | Acetyl-CoA + Butyryl-CoA <-> CoA + 3-Oxohexanoyl-CoA | cytosol | 2.3.1.16, 2.3.1.9 | 1001583_._3_._peg_._2273 or 1001583_._3_._peg_._2273 | -